One subsystem of AGORA2 Erysipelotrichaceae nov ERR2221230, a genome-scale metabolic model of Erysipelotrichaceae nov ERR2221230, version 2.01: 12 reactions and 27 genes.

1. aspartate kinase, irreversible
   L-aspartate + ATP => 4-Phospho-L-aspartate + ADP  (cytosol)
   Genes: ERR2221230.contigs.RAST.CDS.1105 or ERR2221230.contigs.RAST.CDS.539 or ERR2221230.contigs.RAST.CDS.2398

2. aspartate-semialdehyde dehydrogenase, EC 1.2.1.11
   L-Aspartate 4-semialdehyde + NADP+ + phosphate <=> 4-Phospho-L-aspartate + H+ + NADPH  (cytosol)
   Genes: ERR2221230.contigs.RAST.CDS.1106
   MetaNetX MNXR832

3. Choline sulfate sulfohydrolase, EC 3.1.6.6
   Choline sulfate + H2O => Choline + H+ + sulfate  (cytosol)
   Genes: ERR2221230.contigs.RAST.CDS.4348
   MetaNetX MNXR1156

4. Glycine Hydroxymethyltransferase, Reversible, EC 2.1.2.1
   L-serine + 5,6,7,8-Tetrahydrofolate <=> Glycine + H2O + 5,10-Methylenetetrahydrofolate  (cytosol)
   Genes: ERR2221230.contigs.RAST.CDS.1432
   Rhea 15484; KEGG R00945; MetaNetX MNXR100142

5. homoserine dehydrogenase (NADH), EC 1.1.1.3
   L-homoserine + NAD+ <=> L-Aspartate 4-semialdehyde + H+ + NADH  (cytosol)
   Genes: ERR2221230.contigs.RAST.CDS.839 or ERR2221230.contigs.RAST.CDS.1104
   MetaNetX MNXR3044

6. homoserine dehydrogenase (NADPH), EC 1.1.1.3
   L-homoserine + NADP+ <=> L-Aspartate 4-semialdehyde + H+ + NADPH  (cytosol)
   Genes: ERR2221230.contigs.RAST.CDS.1104 or ERR2221230.contigs.RAST.CDS.839
   MetaNetX MNXR3045

7. homoserine kinase, EC 2.7.1.39
   ATP + L-homoserine => ADP + H+ + O-phosphonato-L-homoserine(2-)  (cytosol)
   Genes: ERR2221230.contigs.RAST.CDS.1102
   Rhea 13988; KEGG R01771; MetaNetX MNXR100737

8. Threonine Synthase, EC 4.2.3.1
   H2O + O-phosphonato-L-homoserine(2-) => phosphate + L-threonine  (cytosol)
   Genes: ERR2221230.contigs.RAST.CDS.1103
   KEGG R01466; MetaNetX MNXR104846

9. Threonine aldolase
   L-threonine => Acetaldehyde + Glycine  (cytosol)
   Genes: ERR2221230.contigs.RAST.CDS.4138

10. L-Threonine Deaminase, EC 4.3.1.19
   L-threonine => 2-Oxobutanoate + Ammonium  (cytosol)
   Genes: ERR2221230.contigs.RAST.CDS.2674 or ERR2221230.contigs.RAST.CDS.4295
   KEGG R00996; MetaNetX MNXR104714

11. 3-Phospho-D-glycerateNAD+ 2-oxidoreductase, EC 1.1.1.95
   3-Phospho-D-glycerate + NAD+ <=> 3-phosphonatooxypyruvate(3-) + H+ + NADH  (cytosol)
   Genes: ERR2221230.contigs.RAST.CDS.2238 or ERR2221230.contigs.RAST.CDS.4202 or ERR2221230.contigs.RAST.CDS.165 or ERR2221230.contigs.RAST.CDS.2245 or ERR2221230.contigs.RAST.CDS.2943 or ERR2221230.contigs.RAST.CDS.2480 or ERR2221230.contigs.RAST.CDS.1537 or ERR2221230.contigs.RAST.CDS.2241 or ERR2221230.contigs.RAST.CDS.4334 or ERR2221230.contigs.RAST.CDS.131 or ERR2221230.contigs.RAST.CDS.4101 or ERR2221230.contigs.RAST.CDS.2253 or ERR2221230.contigs.RAST.CDS.357
   MetaNetX MNXR4184

12. Phosphoserine Transaminase, EC 2.6.1.52
   3-phosphonatooxypyruvate(3-) + L-glutamate => 2-Oxoglutarate + O-Phospho-L-serine  (cytosol)
   Genes: ERR2221230.contigs.RAST.CDS.4333
   Rhea 14332; KEGG R04173; MetaNetX MNXR103225

Genes: ERR2221230.contigs.RAST.CDS.1106, ERR2221230.contigs.RAST.CDS.1105, ERR2221230.contigs.RAST.CDS.539, ERR2221230.contigs.RAST.CDS.2398, ERR2221230.contigs.RAST.CDS.4348, ERR2221230.contigs.RAST.CDS.1432, ERR2221230.contigs.RAST.CDS.839, ERR2221230.contigs.RAST.CDS.1104, ERR2221230.contigs.RAST.CDS.1102, ERR2221230.contigs.RAST.CDS.2238, ERR2221230.contigs.RAST.CDS.4202, ERR2221230.contigs.RAST.CDS.165, ERR2221230.contigs.RAST.CDS.2245, ERR2221230.contigs.RAST.CDS.2943, ERR2221230.contigs.RAST.CDS.2480, ERR2221230.contigs.RAST.CDS.1537, ERR2221230.contigs.RAST.CDS.2241, ERR2221230.contigs.RAST.CDS.4334, ERR2221230.contigs.RAST.CDS.131, ERR2221230.contigs.RAST.CDS.4101, ERR2221230.contigs.RAST.CDS.2253, ERR2221230.contigs.RAST.CDS.357, ERR2221230.contigs.RAST.CDS.4333, ERR2221230.contigs.RAST.CDS.4138, ERR2221230.contigs.RAST.CDS.2674, ERR2221230.contigs.RAST.CDS.4295, ERR2221230.contigs.RAST.CDS.1103

Subsystem: Glycine, serine, alanine, and threonine metabolism